Cholesterol metabolism in Bacillus cereus ATCC 10876
Subsystem of AGORA2 Bacillus cereus ATCC 10876, a genome-scale metabolic model of Bacillus cereus ATCC 10876, version 2.01. It holds 5 reactions and 7 genes.

- Dimethylallyl diphosphate + Isopentenyl diphosphate → Geranyl diphosphate + Diphosphate in the cytosol. Dimethylallyltranstransferase (EC 2.5.1.1), encoded by unknown gene and DJ50_RS06990 and unknown genes.
- Geranyl diphosphate + Isopentenyl diphosphate → Farnesyl diphosphate + Diphosphate in the cytosol. Geranyltranstransferase (EC 2.5.1.10), encoded by unknown genes and DJ50_RS06990 and unknown gene) or DJ50_RS06990.
- Farnesyl diphosphate + Isopentenyl diphosphate → 2-trans,6-trans,10-trans-geranylgeranyl diphosphate(3-) + Diphosphate in the cytosol. Farnesyltranstransferase (EC 2.5.1.29), encoded by (WP_000776077.1 or DJ50_RS23220) or DJ50_RS23230.
- Farnesyl diphosphate + Isopentenyl diphosphate → Diphosphate + trans,trans,cis-Geranylgeranyl diphosphate in the cytosol. Farnesyltranstransferase (Trans, Trans, Cis-Geranylgeranyl Diphosphate-Generating) (EC 2.5.1.-), encoded by DJ50_RS09140.
- H+ + NADH + O2 + squalene → (S)-2,3-epoxysqualene + H2O + NAD+ in the cytosol. Squalene epoxidase (nad[c]), encoded by WP_000746520.1 or WP_001075739.1.